Lipoic acid metabolism in Bacillus megaterium WSH-002
Subsystem of Path2Models BMID000000142083, a genome-scale metabolic model of Bacillus megaterium WSH-002. It holds 4 reactions and 3 genes.
The model assigns no subsystems; reactions are grouped by the KEGG pathway of their KEGG reaction, so a group may be only a fragment of its pathway. Arrows are two-way because the pipeline did not curate directions.

1. octanoyl-[acp]:sulfur sulfurtransferase (MNXR60507_i), EC 2.8.1.8
   2 5'-deoxyadenosine + 2 L-methionine zwitterion + Lipoyl-[acp] <-> 2 S-adenosyl-L-methionine + 2 a sulfur acceptor + octanoyl-[acyl-carrier protein]  (intracellular)
   Genes: BMWSH_0290
   KEGG R07768

2. protein N6-(octanoyl)lysine:sulfur sulfurtransferase (MNXR60506_i), EC 2.8.1.8
   2 5'-deoxyadenosine + 2 L-methionine zwitterion + a [lipoyl-carrier protein] N6-lipoyl-L-lysine <-> 2 S-adenosyl-L-methionine + Protein N6-(octanoyl)lysine + 2 a sulfur acceptor  (intracellular)
   Genes: BMWSH_0290
   KEGG R07767

3. R07771 (MNXR60509_i), EC 2.7.7.63
   AMP + a [lipoyl-carrier protein] N6-lipoyl-L-lysine <-> lipoyl-AMP(1-) + apoprotein  (intracellular)
   Genes: BMWSH_0754 or BMWSH_4629
   KEGG R07771

4. ATP:lipoate adenylyltransferase (MNXR8719_i), EC 2.7.7.63
   H(+) + lipoate + ATP <-> diphosphate(3-) + lipoyl-AMP(1-)  (intracellular)
   Genes: BMWSH_0754 or BMWSH_4629
   KEGG R07770